One subsystem of Physcomitrella_patens_SEED_model (dengxiao01/model_contorl), a genome-scale metabolic model of Physcomitrium patens: 14 reactions and 19 genes.
The model file names no subsystems; reactions are grouped by the subsystem or pathway that their identifiers have in BiGG, VMH, KEGG or MetaCyc, so a group may be only a fragment of its pathway.

reaction | equation | compartment | EC | gene rule | PMID
5,6,7,8-Tetrahydrofolate:NADP+ oxidoreductase | NADP + Tetrahydrofolate <=> NADPH + H+ + Dihydrofolate | cytosol_0 | 1.5.1.3 | Phpat.014G085600.1 | -
5,6,7,8-Tetrahydrofolate:NADP+ oxidoreductase | NADP + Tetrahydrofolate <=> NADPH + H+ + Dihydrofolate | mitochondria_0 | 1.5.1.3 | Phpat.014G085600.1 | -
Formate:tetrahydrofolate ligase (ADP-forming) | ATP + Formate + Tetrahydrofolate <=> ADP + Phosphate + 10-Formyltetrahydrofolate | cytosol_0 | 6.3.4.3 | Phpat.015G077600.1 | -
5,10-Methenyltetrahydrofolate 5-hydrolase(decyclizing) | H2O + 5-10-Methenyltetrahydrofolate <=> H+ + 10-Formyltetrahydrofolate | cytosol_0 | 3.5.4.9 | Phpat.022G047200.1 or Phpat.007G050200.1 or Phpat.011G095500.1 or Phpat.007G006400.1 | -
5,10-methylenetetrahydrofolate:NADP+ oxidoreductase | NADP + 5-10-Methylenetetrahydrofolate <=> NADPH + 5-10-Methenyltetrahydrofolate | stroma_0 | 1.5.1.5 | Phpat.022G047200.1 or Phpat.007G050200.1 or Phpat.011G095500.1 or Phpat.007G006400.1 | -
5,10-Methenyltetrahydrofolate 5-hydrolase(decyclizing) | H2O + 5-10-Methenyltetrahydrofolate <=> H+ + 10-Formyltetrahydrofolate | stroma_0 | 3.5.4.9 | Phpat.022G047200.1 or Phpat.007G050200.1 or Phpat.011G095500.1 or Phpat.007G006400.1 | -
S Aminomethyldihydrolipoylprotein 6S tetrahydrofolate aminomethyltransferase ammonia forming d0 | H2O + 5-10-Methenyltetrahydrofolate <=> H+ + 5-Formyltetrahydrofolate | stroma_0 | 2.1.2.10 | Phpat.012G055900.1 or Phpat.004G079200.1 or Phpat.014G034900.1 or Phpat.004G042600.1 or Phpat.001G111000.1 or Phpat.013G002200.1 or Phpat.009G051300.1 or Phpat.013G002400.1 or Phpat.015G027900.1 | -
5,10-methylenetetrahydrofolate:NADP+ oxidoreductase | NADP + 5-10-Methylenetetrahydrofolate <=> NADPH + 5-10-Methenyltetrahydrofolate | mitochondria_0 | 1.5.1.5 | Phpat.022G047200.1 or Phpat.007G050200.1 or Phpat.011G095500.1 or Phpat.007G006400.1 | -
5,10-Methenyltetrahydrofolate 5-hydrolase(decyclizing) | H2O + 5-10-Methenyltetrahydrofolate <=> H+ + 10-Formyltetrahydrofolate | mitochondria_0 | 3.5.4.9 | Phpat.022G047200.1 or Phpat.007G050200.1 or Phpat.011G095500.1 or Phpat.007G006400.1 | -
S Aminomethyldihydrolipoylprotein 6S tetrahydrofolate aminomethyltransferase ammonia forming m0 | H2O + 5-10-Methenyltetrahydrofolate <=> H+ + 5-Formyltetrahydrofolate | mitochondria_0 | 2.1.2.10 | Phpat.012G055900.1 or Phpat.004G079200.1 or Phpat.014G034900.1 or Phpat.004G042600.1 or Phpat.001G111000.1 or Phpat.013G002200.1 or Phpat.009G051300.1 or Phpat.013G002400.1 or Phpat.015G027900.1 | -
5-Formyltetrahydrofolate cyclo-ligase (ADP-forming) | ATP + 5-Formyltetrahydrofolate => ADP + Phosphate + 5-10-Methenyltetrahydrofolate | mitochondria_0 | 6.3.3.2 | Phpat.003G125400.1 or Phpat.012G078100.1 | -
5-methyltetrahydrofolate:NAD+ oxidoreductase | NAD + 5-Methyltetrahydrofolate <=> NADH + H+ + 5-10-Methylenetetrahydrofolate | cytosol_0 | 1.5.1.20 | Phpat.024G002900.1 or Phpat.010G090500.1 | -
5,10-methylenetetrahydrofolate:NADP+ oxidoreductase | NADP + 5-10-Methylenetetrahydrofolate <=> NADPH + 5-10-Methenyltetrahydrofolate | cytosol_0 | 1.5.1.5 | Phpat.022G047200.1 or Phpat.007G050200.1 or Phpat.011G095500.1 or Phpat.007G006400.1 | -
S Aminomethyldihydrolipoylprotein 6S tetrahydrofolate aminomethyltransferase ammonia forming | H2O + 5-10-Methenyltetrahydrofolate <=> H+ + 5-Formyltetrahydrofolate | cytosol_0 | 2.1.2.10 | Phpat.012G055900.1 or Phpat.004G079200.1 or Phpat.014G034900.1 or Phpat.004G042600.1 or Phpat.001G111000.1 or Phpat.013G002200.1 or Phpat.009G051300.1 or Phpat.013G002400.1 or Phpat.015G027900.1 | -

Genes: Phpat.014G085600.1, Phpat.015G077600.1, Phpat.022G047200.1, Phpat.007G050200.1, Phpat.011G095500.1, Phpat.007G006400.1, Phpat.012G055900.1, Phpat.004G079200.1, Phpat.014G034900.1, Phpat.004G042600.1, Phpat.001G111000.1, Phpat.013G002200.1, Phpat.009G051300.1, Phpat.013G002400.1, Phpat.015G027900.1, Phpat.003G125400.1, Phpat.012G078100.1, Phpat.024G002900.1, Phpat.010G090500.1

Subsystem: One carbon pool by folate